pyruvate fermentation to acetone in an organism or community that the file does not name
Subsystem of HS (PaulineGHG/aucomana), a genome-scale metabolic model of an organism or community that the file does not name. It holds 3 reactions and 7 genes.

- 2 an oxidized ferredoxin [iron-sulfur] cluster + pyruvate + CoA ⇌ acetyl-CoA + CO2 + 2 a reduced ferredoxin [iron-sulfur] cluster + H+ in the cytosol. pyruvate oxidoreductase, encoded by CP000802_1_1097.
- acetyl-CoA + acetoacetate ⇌ acetate + acetoacetyl-CoA in the cytosol. Acetoacetyl-CoA:acetate CoA-transferase, encoded by CP000802_1_4450.
- 2 acetyl-CoA ⇌ CoA + acetoacetyl-CoA in the cytosol. acetyl-CoA C-acyltransferase FadI, encoded by (CP000802_1_2355) or (CP000802_1_4068) or (CP000802_1_2482) or (CP000802_1_2986) or (CP000802_1_1479).